Path2Models BMID000000142273: Biosynthesis of ansamycins
Organism: Escherichia coli (strain ATCC 9637 / CCM 2024 / DSM 1116 / NCIMB 8666 / NRRL B-766 / W)
1 reaction and 2 genes.
The model assigns no subsystems; reactions are grouped by the KEGG pathway of their KEGG reaction, so a group may be only a fragment of its pathway. Arrows are two-way because the pipeline did not curate directions.

- sedoheptulose 7-phosphate(2-) + 1-deoxy-1-imino-D-erythrose 4-phosphate <=> 3-amino-3-deoxy-D-fructose 6-phosphate + D-ribose 5-phosphate in the intracellular. sedoheptulose-7-phosphate:D-glyceraldehyde-3-phosphate glycolaldehydetransferase (EC 2.2.1.-, 2.2.1.1), encoded by ECW_m2684 or ECW_m3194. KEGG R06590.

Genes: ECW_m2684, ECW_m3194